Cardiolipin Biosynthesis CL(8:0/10:0/i-14:0/a-17:0) (SMP0228410)

Organism: Homo sapiens
Category: Metabolite Pathway / Metabolic

Summary:
Cardiolipin (CL) is an important component of the inner mitochondrial membrane where it constitutes about 20% of the total lipid composition. It is essential for the optimal function of numerous enzymes that are involved in mitochondrial energy metabolism (Wikipedia). Cardiolipin biosynthesis occurs mainly in the mitochondria, but there also exists an alternative synthesis route for CDP-diacylglycerol that takes place in the endoplasmic reticulum. This second route may supplement this pathway. All membrane-localized enzymes are coloured dark green in the image. First, dihydroxyacetone phosphate (or glycerone phosphate) from glycolysis is used by the cytosolic enzyme glycerol-3-phosphate dehydrogenase [NAD(+)] to synthesize sn-glycerol 3-phosphate. Second, the mitochondrial outer membrane enzyme glycerol-3-phosphate acyltransferase esterifies an acyl-group to the sn-1 position of sn-glycerol 3-phosphate to form 1-acyl-sn-glycerol 3-phosphate (lysophosphatidic acid or LPA). Third, the enzyme 1-acyl-sn-glycerol-3-phosphate acyltransferase converts LPA into phosphatidic acid (PA or 1,2-diacyl-sn-glycerol 3-phosphate) by esterifying an acyl-group to the sn-2 position of the glycerol backbone. PA is then transferred to the inner mitochondrial membrane to continue cardiolipin synthesis. Fourth, magnesium-dependent phosphatidate cytidylyltransferase catalyzes the conversion of PA into CDP-diacylglycerol. Fifth, CDP-diacylglycerol--glycerol-3-phosphate 3-phosphatidyltransferase synthesizes phosphatidylglycerophosphate (PGP). Sixth, phosphatidylglycerophosphatase and protein-tyrosine phosphatase dephosphorylates PGP to form phosphatidylglycerol (PG). Last, cardiolipin synthase catalyzes the synthesis of cardiolipin by transferring a phosphatidyl group from a second CDP-diacylglycerol to PG. It requires a divalent metal cation cofactor.

Proteins:
Glycerol-3-phosphate dehydrogenase [NAD(+)], cytoplasmic (GPD1, P21695); 1-Acyl-sn-glycerol-3-phosphate acyltransferase epsilon (AGPAT5, Q9NUQ2); Phosphatidate cytidylyltransferase 2 (CDS2, O95674); CDP-diacylglycerol--glycerol-3-phosphate 3-phosphatidyltransferase, mitochondrial (PGS1, Q32NB8); Phosphatidylglycerophosphatase and protein-tyrosine phosphatase 1 (PTPMT1, Q8WUK0); Cardiolipin synthase (CRLS1, Q9UJA2); Glycerol-3-phosphate acyltransferase

Genes in the diagram:
GPAM

Metabolites:
CDP-DG(i-14:0/a-17:0); Coenzyme A; Cytidine monophosphate; Cytidine triphosphate; Decanoyl-CoA; Dihydroxyacetone phosphate; Glycerol 3-phosphate; Hydrogen Ion; LysoPA(8:0/0:0); NAD; NADH; Octanoyl-CoA; PA(8:0/10:0); PG(16:0/16:0); Phosphate; Pyrophosphate; Water

Reactions among these elements:
1. Dihydroxyacetone phosphate + NADH => Glycerol 3-phosphate + NAD; enzyme: Glycerol-3-phosphate dehydrogenase [NAD(+)], cytoplasmic (GPD1)
2. Octanoyl-CoA + Glycerol 3-phosphate => Coenzyme A + LysoPA(8:0/0:0); enzyme: Glycerol-3-phosphate acyltransferase (GPAM)

References:
PMID 16678169, PMID 21173190, PMID 22409430, PMID 18238778, PMID 24549054, PMID 7772607, PMID 14702039, PMID 17974005